1111729.3 (emmamglass/ProbioticsAndWomensHealth): genome-scale metabolic model of Corynebacterium sputi DSM 45148
File 1111729.3.sbml in the GitHub repository emmamglass/ProbioticsAndWomensHealth.

The model has 1177 reactions, 1256 metabolites and 958 genes. Metabolites by compartment: cytosol 1209, extracellular 47.
The model file names no subsystems; reactions are grouped by the subsystem or pathway that their identifiers have in BiGG, VMH, KEGG or MetaCyc, so a group may be only a fragment of its pathway.

Subsystems (reactions, genes):
- Reactions with no subsystem: 100, 103
- Purine metabolism: 80, 104
- Pyrimidine metabolism: 58, 50
- Exchange and demand reactions: 48, 0
- Porphyrin and chlorophyll metabolism: 46, 54
- Transport: 40, 0
- Fatty acid biosynthesis: 34, 25
- Glycolysis / Gluconeogenesis: 27, 38
- Arginine and proline metabolism: 25, 31
- Glycine, serine and threonine metabolism: 24, 33
- Cysteine and methionine metabolism: 23, 28
- Fatty acid elongation: 21, 15
- Ubiquinone and other terpenoid-quinone biosynthesis: 20, 23
- Alanine, aspartate and glutamate metabolism: 20, 30
- Metabolism of xenobiotics by cytochrome P450: 20, 4
- Phenylalanine, tyrosine and tryptophan biosynthesis: 19, 25
- Pentose phosphate pathway: 17, 19
- Valine, leucine and isoleucine biosynthesis: 17, 10
- Phenylalanine metabolism: 16, 33
- Valine, leucine and isoleucine degradation: 15, 26
- One carbon pool by folate: 15, 15
- Nicotinate and nicotinamide metabolism: 15, 20
- Amino sugar and nucleotide sugar metabolism: 14, 12
- Folate biosynthesis: 13, 15
- Pantothenate and CoA biosynthesis: 13, 11
- Terpenoid backbone biosynthesis: 13, 13
- Benzoate degradation: 12, 21
- Starch and sucrose metabolism: 12, 15
- Lysine biosynthesis: 12, 24
- Citrate cycle (TCA cycle): 12, 16
- Glycerophospholipid metabolism: 12, 16
- Pyruvate metabolism: 11, 28
- Riboflavin metabolism: 11, 14
- Glyoxylate and dicarboxylate metabolism: 10, 20
- Glutathione metabolism: 10, 15
- Fructose and mannose metabolism: 10, 14
- Histidine metabolism: 10, 15
- Fatty Acid Degradation: 10, 24
- Carotenoid biosynthesis: 10, 4
- Thiamine metabolism: 9, 12
- Vitamin B6 metabolism: 9, 5
- Peptidoglycan biosynthesis: 8, 11
- Tryptophan metabolism: 8, 13
- Limonene and pinene degradation: 8, 13
- Glycerolipid metabolism: 8, 21
- Caffeine metabolism: 8, 1
- Streptomycin biosynthesis: 7, 10
- Drug metabolism - other enzymes: 7, 11
- Sulfur metabolism: 7, 13
- Methane metabolism: 7, 9
- Aminobenzoate degradation: 7, 10
- Steroid biosynthesis: 7, 1
- Selenocompound metabolism: 6, 24
- Arachidonic acid metabolism: 6, 2
- Primary bile acid biosynthesis: 6, 2
- Glucosinolate biosynthesis: 6, 1
- Propanoate metabolism: 5, 5
- Drug metabolism - cytochrome P450: 5, 5
- Galactose metabolism: 5, 9
- Biotin metabolism: 5, 5
- Biosynthesis of unsaturated fatty acids: 5, 12
- beta-Alanine metabolism: 5, 13
- Cyanoamino acid metabolism: 4, 6
- Chloroalkane and chloroalkene degradation: 4, 7
- Tyrosine metabolism: 4, 5
- Nitrogen metabolism: 4, 8
- D-Glutamine and D-glutamate metabolism: 4, 7
- Caprolactam degradation: 4, 6
- Steroid hormone biosynthesis: 4, 2
- Taurine and hypotaurine metabolism: 3, 4
- Puromycin biosynthesis: 3, 2
- Lipopolysaccharide biosynthesis: 3, 3
- Synthesis and degradation of ketone bodies: 3, 8
- Ascorbate and aldarate metabolism: 3, 3
- Retinol metabolism: 3, 4
- Monoterpenoid biosynthesis: 3, 1
- Nitrotoluene degradation: 3, 1
- fatty acid beta-oxidation II (peroxisome): 3, 7
- phytyl diphosphate biosynthesis: 3, 1
- Lysine degradation: 3, 5
- alpha-Linolenic acid metabolism: 3, 2
- Pentose and glucuronate interconversions: 2, 2
- Carbon fixation pathways in prokaryotes: 2, 5
- molybdenum cofactor biosynthesis: 2, 7
- Phenylpropanoid biosynthesis: 2, 5
- Biosynthesis of type II polyketide products: 2, 2
- Phosphonate and phosphinate metabolism: 2, 3
- Naphthalene degradation: 2, 3
- Biosynthesis of siderophore group nonribosomal peptides: 2, 2
- Aminoacyl-tRNA biosynthesis: 2, 3
- Geraniol degradation: 2, 6
- Butirosin and neomycin biosynthesis: 2, 3
- Inositol phosphate metabolism: 2, 2
- D-Alanine metabolism: 2, 4
- Carbon fixation in photosynthetic organisms: 2, 2
- capsaicin biosynthesis: 2, 0
- superpathway of seleno-compound metabolism: 1, 2
- pyruvate fermentation to acetate and lactate I: 1, 5
- superpathway of cytosolic glycolysis (plants), pyruvate dehydrogenase and TCA cycle: 1, 5
- Xylene degradation: 1, 1
- Ether lipid metabolism: 1, 2
- Bisphenol degradation: 1, 2
- Lipoic acid metabolism: 1, 1
- Atrazine degradation: 1, 1
- Steroid degradation: 1, 1
- Biosynthesis of vancomycin group antibiotics: 1, 1
- methanol oxidation to carbon dioxide: 1, 2
- unsaturated, even numbered fatty acid beta-oxidation: 1, 6
- gallate degradation II: 1, 2
- cyanate degradation: 1, 3
- enterobacterial common antigen biosynthesis: 1, 1
- Styrene degradation: 1, 5
- Butanoate metabolism: 1, 1
- N-Glycan biosynthesis: 1, 3
- S-methyl-5'-thioadenosine degradation III: 1, 2
- C5-Branched dibasic acid metabolism: 1, 1
- Penicillin and cephalosporin biosynthesis: 1, 1
- Sphingolipid metabolism: 1, 2
- acetyl-CoA fermentation to butanoate II: 1, 2
- Biosynthesis of ansamycins: 1, 1
- Polycyclic aromatic hydrocarbon degradation: 1, 1
- glycerol degradation V: 1, 1
- L-lysine biosynthesis I: 1, 0
- rubber biosynthesis: 1, 0
- L-methionine biosynthesis IV (archaea): 1, 0
- nitrate reduction I (denitrification): 1, 0
- iron reduction and absorption: 1, 0
- L-leucine degradation I: 1, 0
- poly(ribitol phosphate) wall teichoic acid biosynthesis I (B. subtilis): 1, 0
- nitrogen fixation I (ferredoxin): 1, 0

Biomass reaction Biomass Reaction: 0.4 Protein biosynthesis + 0.15 RNA transcription + 0.05 DNA replication + 0.05 Lipid + 0.2 Cell Wall polymer + 0.2 Cofactor Pool + 20 H2O + 20 ATP => Biomass + 20 ADP + 20 Phosphate